One subsystem of model_3HP (SysBioChalmers/workshops), a genome-scale metabolic model of Saccharomyces cerevisiae S288C: 12 reactions and 9 genes.

1. 4-amino-4-deoxychorismate synthase, EC 2.6.1.85
   chorismate + L-glutamine => 4-amino-4-deoxychorismate + L-glutamate  (cytoplasm)
   Genes: ABZ1 [YNR033W]

2. dihydrofolate synthase, EC 6.3.2.12
   7,8-dihydropteroate + ATP + L-glutamate => ADP + dihydrofolic acid + H+ + phosphate  (cytoplasm)
   Genes: FOL3 [YMR113W]

3. dihydrofolate reductase, EC 1.5.1.3
   dihydrofolic acid + H+ + NADPH => NADP(+) + THF  (cytoplasm)
   Genes: DFR1 [YOR236W]

4. tetrahydrofolate:L-glutamate gamma-ligase (ADP-forming), EC 6.3.2.17
   ATP + L-glutamate + THF <=> 5,6,7,8-tetrahydrofolyl-L-glutamic acid + ADP + H+ + phosphate  (cytoplasm)
   Genes: RMA1 [YKL132C] or MET7 [YOR241W]

5. dihydrofolate reductase, EC 1.5.1.3
   dihydrofolic acid + H+ + NADPH => NADP(+) + THF  (mitochondrion)
   Genes: DFR1 [YOR236W]

6. dihydroneopterin aldolase, EC 2.5.1.15, 2.7.6.3, 4.1.2.25
   7,8-dihydroneopterin => 2-amino-6-(hydroxymethyl)-7,8-dihydropteridin-4-ol + glycolaldehyde  (mitochondrion)
   Genes: FOL1 [YNL256W]

7. 2-amino-4-hydroxy-6-hydroxymethyldihydropteridine diphosphokinase, EC 2.5.1.15, 2.7.6.3, 4.1.2.25
   2-amino-6-(hydroxymethyl)-7,8-dihydropteridin-4-ol + ATP => (2-amino-4-hydroxy-7,8-dihydropteridin-6-yl)methyl trihydrogen diphosphate + AMP + H+  (mitochondrion)
   Genes: FOL1 [YNL256W]

8. dihydropteroate synthase, EC 2.5.1.15, 2.7.6.3, 4.1.2.25
   (2-amino-4-hydroxy-7,8-dihydropteridin-6-yl)methyl trihydrogen diphosphate + 4-aminobenzoate => 7,8-dihydropteroate + diphosphate  (mitochondrion)
   Genes: FOL1 [YNL256W]

9. dihydropteroate synthase, EC 2.5.1.15, 2.7.6.3, 4.1.2.25
   2-amino-6-(hydroxymethyl)-7,8-dihydropteridin-4-ol + 4-aminobenzoate => 7,8-dihydropteroate + H2O  (mitochondrion)
   Genes: FOL1 [YNL256W]

10. GTP cyclohydrolase I, EC 3.5.4.16
   GTP + H2O => 7,8-dihydroneopterin 3'-triphosphate + formate + H+  (cytoplasm)
   Genes: FOL2 [YGR267C]

11. alkaline phosphatase (dihydroneopterin), EC 3.1.3.1, 3.1.3.54, 3.1.7.6
   7,8-dihydroneopterin 3'-triphosphate + 3 H2O => 7,8-dihydroneopterin + 2 H+ + 3 phosphate  (cytoplasm)
   Genes: PHO8 [YDR481C]

12. GTP cyclohydrolase II, EC 3.5.4.25
   GTP + 3 H2O => 2,5-diamino-4-hydroxy-6-(5-phosphoribosylamino)pyrimidine + diphosphate + formate + 2 H+  (cytoplasm)
   Genes: RIB1 [YBL033C]

Subsystem: Folate biosynthesis